A KEGG organism pathway
Organism: Microbacterium triticisoli (Prokaryotes > Bacteria > Actinomycetota > Microbacterium)
Genes are placed on KEGG's reference pathway by orthology. The organism may not use every step.
Only part of this genome's gene assignments is listed here.

[Reactions]
Sulfate => Adenylyl sulfate. ATP + Sulfate <=> Diphosphate + Adenylyl sulfate (R00529, EC 2.7.7.4). Catalysed by sulfate adenylyltransferase subunit 2: cysD (OED01_00695).

This pathway is Sulfur cycle - Microbacterium triticisoli.
KEGG pathway mimz01320
Class: Pathway map

[Modules complete in this genome]
Cysteine biosynthesis, serine => cysteine (M00021)
